Cardiolipin Biosynthesis CL(14:0(3-OH)/10:0/14:0(3-OH)/10:0) (SMP0668928)

Organism: Escherichia coli (strain SMS-3-5 / SECEC)
Category: Metabolite Pathway / Metabolic
Propagated by homology from SMP0631236

Summary:
Phospholipids are membrane components in E. coli. The major phospholipids of E. coli are phosphatidylethanolamine, phosphatidylglycerol, and cardiolipin. All phospholipids contain sn-glycerol-3-phosphate esterified with fatty acids at the sn-1 and sn-2 positions. The reaction starts from a glycerone phosphate (dihydroxyacetone phosphate) produced in glycolysis. The glycerone phosphate is transformed into an sn-glycerol 3-phosphate (glycerol 3 phosphate) by NADPH-driven glycerol-3-phosphate dehydrogenase. sn-Glycerol 3-phosphate is transformed to a 1-acyl-sn-glycerol 3-phosphate (lysophosphatidic acid). This can be achieved by an sn-glycerol-3-phosphate acyltransferase that interacts either with a long-chain acyl-CoA or with an acyl-[acp]. The 1-acyl-sn-glycerol 3-phosphate is transformed into a 1,2-diacyl-sn-glycerol 3-phosphate (phosphatidic acid) through a 1-acylglycerol-3-phosphate O-acyltransferase. This compound is then converted into a CPD-diacylglycerol through a CTP phosphatidate cytididyltransferase. CPD-diacylglycerol can be transformed either into an L-1-phosphatidylserine or an L-1-phosphatidylglycerol-phosphate through a phosphatidylserine synthase or a phosphatidylglycerophosphate synthase, respectively. The L-1-phosphatidylserine transforms into L-1-phosphatidylethanolamine through a phosphatidylserine decarboxylase. On the other hand, L-1-phosphatidylglycerol-phosphate gets transformed into an L-1-phosphatidyl-glycerol through a phosphatidylglycerophosphatase. These 2 products combine to produce a cardiolipin and an ethanolamine. The L-1 phosphatidyl-glycerol can also interact with cardiolipin synthase resulting in a glycerol and a cardiolipin.

References:
PMID 18708504